One subsystem of AGORA2 Helicobacter pylori HP260AFi, a genome-scale metabolic model of Helicobacter pylori HP260AFi, version 2.01: 3 reactions and 3 genes.
Reactions are grouped by the subsystem they have in other AGORA2 strains.

reaction | equation | compartment | EC | gene rule | PMID
Adenine Phosphoribosyltransferase | Adenine + 5-Phospho-alpha-D-ribose 1-diphosphate -> AMP + Diphosphate | cytoplasm | 2.4.2.7, 2.4.2.8 | HMPREF1448_RS05235 or WP_001006111.1 | -
Guanine Phosphoribosyltransferase | Guanine + 5-Phospho-alpha-D-ribose 1-diphosphate -> GMP + Diphosphate | cytoplasm | 2.4.2.22, 2.4.2.7, 2.4.2.8 | HMPREF1448_RS08680 | -
Hypoxanthine Phosphoribosyltransferase (Hypoxanthine) | Hypoxanthine + 5-Phospho-alpha-D-ribose 1-diphosphate -> IMP + Diphosphate | cytoplasm | 2.4.2.8 | - | -

Subsystem: Nucleotide salvage pathway